Fatty acid biosynthesis in Thioflavicoccus mobilis 8321
Subsystem of Path2Models BMID000000142201, a genome-scale metabolic model of Thioflavicoccus mobilis 8321. It holds 44 reactions and 14 genes.
The model assigns no subsystems; reactions are grouped by the KEGG pathway of their KEGG reaction, so a group may be only a fragment of its pathway. Arrows are two-way because the pipeline did not curate directions.

1. R07765 (MNXR1839_i), EC 1.3.1.93
   H(+) + NADH(2-) + (2E)-Octadecenoyl-[acp] <=> Octadecanoyl-[acyl-carrier protein] + NAD(+)  (intracellular)
   Genes: Thimo_0437
   KEGG R07765

2. Acyl-[acyl-carrier-protein],hydrogen-donor:oxygen oxidoreductase (MNXR59480_i), EC 1.14.19.2
   Oleoyl-[acyl-carrier protein] + 2 H2O + an oxidized electron acceptor <=> Octadecanoyl-[acyl-carrier protein] + AH2 + dioxygen  (intracellular)
   Genes: Thimo_2469
   KEGG R03370

3. Hexadecanoyl-[acyl-carrier protein]:malonyl-CoA C-acyltransferase(decarboxylating, oxoacyl- and enoyl-reducing) (MNXR1835_i), EC 1.3.1.9, 2.3.1.86
   H(+) + NADH(2-) + trans-Hexadec-2-enoyl-[acp] <=> NAD(+) + palmitoyl-[acyl-carrier protein]  (intracellular)
   Genes: Thimo_0437
   KEGG R04969

4. R07762 (MNXR36453_i), EC 2.3.1.179, 2.3.1.199, 2.3.1.41
   CO(2) + 3-Oxostearoyl-[acp] + holo-[acyl-carrier protein] <=> carboxyacetyl-[acyl-carrier protein] + palmitoyl-[acyl-carrier protein]  (intracellular)
   Genes: Thimo_2378
   KEGG R07762

5. Hexadecanoyl-[acyl-carrier protein:malonyl-CoA C-acyltransferase(decarboxylating, oxoacyl- and enoyl-reducing and thioester-hydrolysing) (MNXR1836_i), EC 1.3.1.10, 2.3.1.85
   H(+) + trans-Hexadec-2-enoyl-[acp] + NADPH <=> NADP(+) + palmitoyl-[acyl-carrier protein]  (intracellular)
   Genes: Thimo_0437
   KEGG R04970

6. R07763 (MNXR192_i), EC 1.1.1.100
   H(+) + 3-Oxostearoyl-[acp] + NADPH <=> 3-Hydroxyoctadecanoyl-[acp] + NADP(+)  (intracellular)
   Genes: Thimo_2380
   KEGG R07763

7. R07764 (MNXR148_i), EC 4.2.1.134
   H2O + (2E)-Octadecenoyl-[acp] <=> 3-Hydroxyoctadecanoyl-[acp]  (intracellular)
   Genes: Thimo_0730
   KEGG R07764

8. (3R)-3-Hydroxypalmitoyl-[acyl-carrier-protein]:NADP+ oxidoreductase (MNXR190_i), EC 1.1.1.100, 2.3.1.85, 2.3.1.86
   H(+) + 3-oxopalmitoyl-[acyl-carrier protein] + NADPH <=> (3R)-3-Hydroxypalmitoyl-[acyl-carrier protein] + NADP(+)  (intracellular)
   Genes: Thimo_2380
   KEGG R04543

9. (3R)-3-Hydroxypalmitoyl-[acyl-carrier-protein] hydro-lyase (MNXR146_i), EC 2.3.1.85, 2.3.1.86, 4.2.1.59, 4.2.1.61
   H2O + trans-Hexadec-2-enoyl-[acp] <=> (3R)-3-Hydroxypalmitoyl-[acyl-carrier protein]  (intracellular)
   Genes: Thimo_0730 or Thimo_1925
   KEGG R04544

10. (3R)-3-Hydroxytetradecanoyl-[acyl-carrier-protein]:NADP+ oxidoreductase (MNXR188_i), EC 1.1.1.100, 2.3.1.85, 2.3.1.86
   H(+) + 3-Oxotetradecanoyl-[acp] + NADPH <=> (3R)-3-Hydroxytetradecanoyl-[acyl-carrier protein] + NADP(+)  (intracellular)
   Genes: Thimo_2380
   KEGG R04566

11. (3R)-3-Hydroxypalmitoyl-[acyl-carrier-protein] hydro-lyase (MNXR144_i), EC 2.3.1.85, 2.3.1.86, 4.2.1.59, 4.2.1.61
   H2O + trans-Tetradec-2-enoyl-[acp] <=> (3R)-3-Hydroxytetradecanoyl-[acyl-carrier protein]  (intracellular)
   Genes: Thimo_0730 or Thimo_1925
   KEGG R04568

12. (3R)-3-Hydroxydodecanoyl-[acyl-carrier-protein]:NADP+ oxidoreductase (MNXR186_i), EC 1.1.1.100, 2.3.1.85, 2.3.1.86
   H(+) + 3-Oxododecanoyl-[acp] + NADPH <=> (R)-3-Hydroxydodecanoyl-[acp] + NADP(+)  (intracellular)
   Genes: Thimo_2380
   KEGG R04964

13. (3R)-3-Hydroxybutanoyl-[acyl-carrier-protein] hydro-lyase (MNXR142_i), EC 2.3.1.85, 2.3.1.86, 4.2.1.58, 4.2.1.59, 4.2.1.60, 4.2.1.61
   H2O + trans-Dodec-2-enoyl-[acp] <=> (R)-3-Hydroxydodecanoyl-[acp]  (intracellular)
   Genes: Thimo_0730 or Thimo_1925
   KEGG R04965

14. (3R)-3-Hydroxydecanoyl-[acyl-carrier-protein]:NADP+ oxidoreductase (MNXR185_i), EC 1.1.1.100, 2.3.1.85, 2.3.1.86
   H(+) + 3-Oxodecanoyl-[acp] + NADPH <=> (3R)-3-Hydroxydecanoyl-[acyl-carrier protein] + NADP(+)  (intracellular)
   Genes: Thimo_2380
   KEGG R04534

15. (3R)-3-Hydroxybutanoyl-[acyl-carrier-protein] hydro-lyase (MNXR141_i), EC 2.3.1.85, 2.3.1.86, 4.2.1.58, 4.2.1.59, 4.2.1.60, 4.2.1.61
   H2O + trans-Dec-2-enoyl-[acp] <=> (3R)-3-Hydroxydecanoyl-[acyl-carrier protein]  (intracellular)
   Genes: Thimo_0730 or Thimo_1925
   KEGG R04535

16. (3R)-3-Hydroxyoctanoyl-[acyl-carrier-protein]:NADP+ oxidoreductase (MNXR196_i), EC 1.1.1.100, 2.3.1.85, 2.3.1.86
   H(+) + 3-Oxooctanoyl-[acp] + NADPH <=> (3R)-3-Hydroxyoctanoyl-[acyl-carrier protein] + NADP(+)  (intracellular)
   Genes: Thimo_2380
   KEGG R04536

17. (3R)-3-Hydroxybutanoyl-[acyl-carrier-protein] hydro-lyase (MNXR152_i), EC 2.3.1.85, 2.3.1.86, 4.2.1.58, 4.2.1.59, 4.2.1.61
   H2O + trans-Oct-2-enoyl-[acp] <=> (3R)-3-Hydroxyoctanoyl-[acyl-carrier protein]  (intracellular)
   Genes: Thimo_0730 or Thimo_1925
   KEGG R04537

18. (3R)-3-Hydroxyhexanoyl-[acyl-carrier-protein]:NADP+ oxidoreductase (MNXR195_i), EC 1.1.1.100, 2.3.1.85, 2.3.1.86
   H(+) + 3-Oxohexanoyl-[acp] + NADPH <=> (R)-3-Hydroxyhexanoyl-[acp] + NADP(+)  (intracellular)
   Genes: Thimo_2380
   KEGG R04953

19. (3R)-3-Hydroxybutanoyl-[acyl-carrier-protein] hydro-lyase (MNXR151_i), EC 2.3.1.85, 2.3.1.86, 4.2.1.58, 4.2.1.59
   H2O + trans-Hex-2-enoyl-[acp] <=> (R)-3-Hydroxyhexanoyl-[acp]  (intracellular)
   Genes: Thimo_0730 or Thimo_1925
   KEGG R04954

20. (3R)-3-Hydroxybutanoyl-[acyl-carrier protein]:NADP+ oxidoreductase (MNXR15709_i), EC 1.1.1.100, 2.3.1.85, 2.3.1.86
   H(+) + acetoacetyl-[acyl-carrier protein] + NADPH <=> NADP(+) + (3R)-3-Hydroxybutanoyl-[acyl-carrier protein]  (intracellular)
   Genes: Thimo_2380
   KEGG R04533

21. (3R)-3-Hydroxybutanoyl-[acyl-carrier-protein] hydro-lyase (MNXR7646_i), EC 4.2.1.58, 4.2.1.59
   H2O + But-2-enoyl-[acyl-carrier protein] <=> (3R)-3-Hydroxybutanoyl-[acyl-carrier protein]  (intracellular)
   Genes: Thimo_0730 or Thimo_1925
   KEGG R04428

22. Tetradecanoyl-[acyl-carrier protein]:malonyl-CoA C-acyltransferase(decarboxylating, oxoacyl- and enoyl-reducing and thioester-hydrolysing) (MNXR1832_i), EC 1.3.1.10, 2.3.1.85
   H(+) + trans-Tetradec-2-enoyl-[acp] + NADPH <=> NADP(+) + myristoyl-[acyl-carrier protein]  (intracellular)
   Genes: Thimo_0437
   KEGG R04967

23. Tetradecanoyl-[acyl-carrier protein]:malonyl-[acyl-carrier-protein] C-acyltransferase (decarboxylating) (MNXR36129_i), EC 2.3.1.179, 2.3.1.180, 2.3.1.41, 2.3.1.85, 2.3.1.86
   CO(2) + 3-oxopalmitoyl-[acyl-carrier protein] + holo-[acyl-carrier protein] <=> carboxyacetyl-[acyl-carrier protein] + myristoyl-[acyl-carrier protein]  (intracellular)
   Genes: Thimo_2378
   KEGG R04968

24. Acyl-[acyl-carrier-protein]:malonyl-[acyl-carrier-protein] C-acyltransferase (decarboxylating) (MNXR36022_i), EC 2.3.1.179, 2.3.1.180, 2.3.1.41, 2.3.1.85, 2.3.1.86
   acetyl-[acyl-carrier protein] + carboxyacetyl-[acyl-carrier protein] <=> acetoacetyl-[acyl-carrier protein] + CO(2) + holo-[acyl-carrier protein]  (intracellular)
   Genes: Thimo_2382 or Thimo_2378
   KEGG R04355

25. acetyl-CoA:[acyl-carrier-protein] S-acetyltransferase (MNXR35617_i), EC 2.3.1.179, 2.3.1.180, 2.3.1.38, 2.3.1.41, 2.3.1.85, 2.3.1.86
   CoA + acetyl-[acyl-carrier protein] <=> acetyl-CoA(4-) + holo-[acyl-carrier protein]  (intracellular)
   Genes: Thimo_2382
   KEGG R01624

26. dodecanoyl-[acyl-carrier-protein]:malonyl-[acyl-carrier-protein] C-acyltransferase (decarboxylating) (MNXR54913_i), EC 2.3.1.179, 2.3.1.180, 2.3.1.41, 2.3.1.85, 2.3.1.86
   CO(2) + 3-Oxotetradecanoyl-[acp] + holo-[acyl-carrier protein] <=> carboxyacetyl-[acyl-carrier protein] + a dodecanoyl-[acp]  (intracellular)
   Genes: Thimo_2378
   KEGG R04726

27. Dodecanoyl-[acyl-carrier protein]:malonyl-CoA C-acyltransferase(decarboxylating, oxoacyl- and enoyl-reducing) (MNXR55308_i), EC 1.3.1.9, 2.3.1.86
   H(+) + NADH(2-) + trans-Dodec-2-enoyl-[acp] <=> a dodecanoyl-[acp] + NAD(+)  (intracellular)
   Genes: Thimo_0437
   KEGG R04724

28. Dodecanoyl-[acyl-carrier protein]: malonyl-CoA C-acyltransferase(decarboxylating, oxoacyl- and enoyl-reducing and thioester-hydrolysing) (MNXR55309_i), EC 1.3.1.10, 2.3.1.85
   H(+) + trans-Dodec-2-enoyl-[acp] + NADPH <=> NADP(+) + a dodecanoyl-[acp]  (intracellular)
   Genes: Thimo_0437
   KEGG R04725

29. Decanoyl-[acyl-carrier protein]:malonyl-CoA C-acyltransferase(decarboxylating, oxoacyl- and enoyl-reducing and thioester-hydrolysing) (MNXR1826_i), EC 1.3.1.10, 2.3.1.85
   H(+) + trans-Dec-2-enoyl-[acp] + NADPH <=> decanoyl-[acyl-carrier protein] + NADP(+)  (intracellular)
   Genes: Thimo_0437
   KEGG R04962

30. Decanoyl-[acyl-carrier protein]:malonyl-[acyl-carrier-protein] C-acyltransferase (decarboxylating) (MNXR36128_i), EC 2.3.1.179, 2.3.1.180, 2.3.1.41, 2.3.1.85, 2.3.1.86
   CO(2) + 3-Oxododecanoyl-[acp] + holo-[acyl-carrier protein] <=> decanoyl-[acyl-carrier protein] + carboxyacetyl-[acyl-carrier protein]  (intracellular)
   Genes: Thimo_2378
   KEGG R04963

31. Decanoyl-[acyl-carrier protein]:malonyl-CoA C-acyltransferase(decarboxylating, oxoacyl- and enoyl-reducing) (MNXR1825_i), EC 1.3.1.9, 2.3.1.86
   H(+) + NADH(2-) + trans-Dec-2-enoyl-[acp] <=> decanoyl-[acyl-carrier protein] + NAD(+)  (intracellular)
   Genes: Thimo_0437
   KEGG R04961

32. Tetradecanoyl-[acyl-carrier protein]:malonyl-CoA C-acyltransferase(decarboxylating, oxoacyl- and enoyl-reducing) (MNXR1831_i), EC 1.3.1.9, 2.3.1.86
   H(+) + NADH(2-) + trans-Tetradec-2-enoyl-[acp] <=> myristoyl-[acyl-carrier protein] + NAD(+)  (intracellular)
   Genes: Thimo_0437
   KEGG R04966

33. Octanoyl-[acyl-carrier protein]:malonyl-CoA C-acyltransferase(decarboxylating, oxoacyl- and enoyl-reducing) (MNXR1847_i), EC 1.3.1.9, 2.3.1.86
   H(+) + NADH(2-) + trans-Oct-2-enoyl-[acp] <=> NAD(+) + octanoyl-[acyl-carrier protein]  (intracellular)
   Genes: Thimo_0437
   KEGG R04958

34. Hexanoyl-[acyl-carrier protein]:malonyl-CoA C-acyltransferase(decarboxylating, oxoacyl- and enoyl-reducing) (MNXR1845_i), EC 1.3.1.9, 2.3.1.86
   H(+) + NADH(2-) + trans-Hex-2-enoyl-[acp] <=> Hexanoyl-[acp] + NAD(+)  (intracellular)
   Genes: Thimo_0437
   KEGG R04955

35. hexanoyl-[acyl-carrier protein]:malonyl-[acyl-carrier-protein] C-acyltransferase (decarboxylating) (MNXR36126_i), EC 2.3.1.179, 2.3.1.180, 2.3.1.41, 2.3.1.85, 2.3.1.86
   CO(2) + 3-Oxooctanoyl-[acp] + holo-[acyl-carrier protein] <=> carboxyacetyl-[acyl-carrier protein] + Hexanoyl-[acp]  (intracellular)
   Genes: Thimo_2378
   KEGG R04957

36. Hexanoyl-[acyl-carrier protein]:oxoacyl- and enoyl-reducing and thioester-hydrolysing) (MNXR1846_i), EC 1.3.1.10, 2.3.1.85
   H(+) + trans-Hex-2-enoyl-[acp] + NADPH <=> Hexanoyl-[acp] + NADP(+)  (intracellular)
   Genes: Thimo_0437
   KEGG R04956

37. Octanoyl-[acyl-carrier protein]:malonyl-CoA C-acyltransferase(decarboxylating, oxoacyl- and enoyl-reducing and thioester-hydrolysing) (MNXR1848_i), EC 1.3.1.10, 2.3.1.85
   H(+) + trans-Oct-2-enoyl-[acp] + NADPH <=> NADP(+) + octanoyl-[acyl-carrier protein]  (intracellular)
   Genes: Thimo_0437
   KEGG R04959

38. Butyryl-[acyl-carrier protein]:malonyl-CoA C-acyltransferase(decarboxylating, oxoacyl- and enoyl-reducing and thioester-hydrolysing) (MNXR1844_i), EC 1.3.1.10
   H(+) + But-2-enoyl-[acyl-carrier protein] + NADPH <=> Butyryl-[acp] + NADP(+)  (intracellular)
   Genes: Thimo_0437
   KEGG R04430

39. butyryl-[acyl-carrier protein]:malonyl-[acyl-carrier-protein] C-acyltransferase (decarboxylating) (MNXR36125_i), EC 2.3.1.179, 2.3.1.180, 2.3.1.41, 2.3.1.85, 2.3.1.86
   CO(2) + 3-Oxohexanoyl-[acp] + holo-[acyl-carrier protein] <=> carboxyacetyl-[acyl-carrier protein] + Butyryl-[acp]  (intracellular)
   Genes: Thimo_2378
   KEGG R04952

40. Butyryl-[acyl-carrier protein]:malonyl-CoA C-acyltransferase(decarboxylating, oxoacyl- and enoyl-reducing) (MNXR1843_i), EC 1.3.1.9, 2.3.1.86
   H(+) + NADH(2-) + But-2-enoyl-[acyl-carrier protein] <=> Butyryl-[acp] + NAD(+)  (intracellular)
   Genes: Thimo_0437
   KEGG R04429

41. Octanoyl-[acyl-carrier protein]:malonyl-[acyl-carrier-protein] C-acyltransferase (decarboxylating) (MNXR36127_i), EC 2.3.1.179, 2.3.1.180, 2.3.1.41, 2.3.1.85, 2.3.1.86
   CO(2) + 3-Oxodecanoyl-[acp] + holo-[acyl-carrier protein] <=> carboxyacetyl-[acyl-carrier protein] + octanoyl-[acyl-carrier protein]  (intracellular)
   Genes: Thimo_2378
   KEGG R04960

42. Malonyl-CoA:[acyl-carrier-protein] S-malonyltransferase (MNXR35619_i), EC 2.3.1.0, 2.3.1.39, 2.3.1.85, 2.3.1.86
   CoA + carboxyacetyl-[acyl-carrier protein] <=> malonyl-CoA(5-) + holo-[acyl-carrier protein]  (intracellular)
   Genes: Thimo_2381
   KEGG R01626

43. Acetyl-CoA:carbon-dioxide ligase (ADP-forming) (MNXR358_i), EC 6.4.1.2
   H(+) + malonyl-CoA(5-) + ADP + phosphate <=> acetyl-CoA(4-) + ATP + bicarbonate  (intracellular)
   Genes: Thimo_0182 or Thimo_0183 or Thimo_0934 or Thimo_2647
   KEGG R00742

44. Palmitate:CoA ligase (AMP-forming) (MNXR2003_i), EC 6.2.1.12, 6.2.1.3
   diphosphate(3-) + AMP + palmitoyl-CoA <=> palmitate + CoA + ATP  (intracellular)
   Genes: Thimo_0427 or Thimo_2040
   KEGG R01280